AGORA2 Helicobacter pylori HP116Bi: Lipopolysaccharide biosynthesis
Organism: Helicobacter pylori HP116Bi
31 reactions and 21 genes.
Reactions are grouped by the subsystem they have in other AGORA2 strains.

1. 3-deoxy-D-manno-octulosonic-acid 8-phosphate synthease, reversible, EC 2.5.1.55
   D-Arabinose 5-phosphate + Water + Phosphoenolpyruvate <-> 3-Deoxy-D-manno-octulosonate 8-phosphate + hydrogenphosphate  (cytoplasm)
   Genes: HMPREF1437_RS06285

2. 3-deoxy-manno-octulosonate-8-phosphatase, EC 3.1.3.45
   Water + 3-Deoxy-D-manno-octulosonate 8-phosphate -> 3-Deoxy-D-manno-2-octulosonate + hydrogenphosphate  (cytoplasm)
   Genes: HMPREF1437_RS08410

3. 3-deoxy-manno-octulosonate cytidylyltransferase, EC 2.7.7.38
   CTP + 3-Deoxy-D-manno-2-octulosonate -> CMP-3-deoxy-D-manno-octulosonate + Diphosphate  (cytoplasm)
   Genes: HMPREF1437_RS09770 or WP_001981988.1 or HMPREF1437_RS08080 or WP_001981643.1

4. 3-deoxy-D-manno-octulosonic acid transferase, EC 2.4.99.13
   CMP-3-deoxy-D-manno-octulosonate + KDO-lipid IV(A) <-> CMP + proton + KDO(2)-lipid IV(A)  (cytoplasm)

5. Endotoxin Synthesis (lauroyl transferase), EC 2.3.1.-
   Dodecanoyl-ACP (n-C12:0ACP) + KDO(2)-lipid IV(A) -> acyl carrier protein + KDO(2)-lipid IV(A) with laurate  (cytoplasm)
   Genes: HMPREF1437_RS10025 or WP_025450508.1

6. Endotoxin Synthesis (myristoyl transferase), EC 2.3.1.-
   KDO(2)-lipid IV(A) with laurate + Myristoyl-ACP (n-C14:0ACP) -> acyl carrier protein + KDO(2)-lipid (A)  (cytoplasm)

7. heptosyltransferase I (LPS core synthesis), EC 2.4.1.-
   ADP-L-glycero-D-manno-heptose + KDO(2)-lipid (A) -> ADP + proton + heptosyl-kdo2-lipidA  (cytoplasm)
   Genes: WP_001982041.1 or HMPREF1437_RS10020

8. heptosyltransferase II (LPS core synthesis), EC 2.4.1.-
   ADP-L-glycero-D-manno-heptose + heptosyl-kdo2-lipidA -> ADP + proton + heptosyl-heptosyl-kdo2-lipidA  (cytoplasm)
   Genes: HMPREF1437_RS04715 or HMPREF1437_RS08810

9. LPS heptose kinase I (LPS core synthesis), EC 2.7.1.166
   ATP + heptosyl-heptosyl-kdo2-lipidA -> ADP + proton + phospho-heptosyl-heptosyl-kdo2-lipidA  (cytoplasm)

10. heptosyltransferase III (LPS core synthesis), EC 2.4.1.-
   ADP-L-glycero-D-manno-heptose + phospho-heptosyl-heptosyl-kdo2-lipidA -> ADP + proton + heptosyl-phospho-heptosyl-heptosyl-kdo2-lipidA  (cytoplasm)

11. LPS heptose kinase II (LPS core synthesis), EC 2.7.1.167
   ATP + heptosyl-phospho-heptosyl-heptosyl-kdo2-lipidA -> ADP + proton + phospho-heptosyl-phospho-heptosyl-heptosyl-kdo2-lipidA  (cytoplasm)

12. 3-deoxy-D-manno-octulosonic acid transferase III (LPS core biosynthesis), EC 2.4.99.12
   CMP-3-deoxy-D-manno-octulosonate + phospho-heptosyl-phospho-heptosyl-heptosyl-kdo2-lipidA -> CMP + proton + kdo-phospho-heptosyl-phospho-heptosyl-heptosyl-kdo2-lipidA  (cytoplasm)

13. rhamnosyltransferase I (LPS core biosynthesis), EC 2.4.1.-
   dTDP-L-rhamnose + kdo-phospho-heptosyl-phospho-heptosyl-heptosyl-kdo2-lipidA -> dTDP + proton + inner core oligosaccharide lipid A (E coli)  (cytoplasm)

14. glucosyltransferase I (LPS core synthesis), EC 2.4.1.-
   inner core oligosaccharide lipid A (E coli) + UDPglucose -> glucosyl-inner core oligosaccharide lipid A + proton + UDP  (cytoplasm)

15. galactosyltransferase I (LPS core synthesis), EC 2.4.1.-
   glucosyl-inner core oligosaccharide lipid A + UDPglucose -> galactosyl-glucosyl-inner core oligosaccharide lipid A + proton + UDP  (cytoplasm)

16. glucosyltransferase II (LPS core synthesis), EC 2.4.1.-
   galactosyl-glucosyl-inner core oligosaccharide lipid A + UDPglucose -> glucosyl-galactosyl-glucosyl-inner core oligosaccharide lipid A + proton + UDP  (cytoplasm)

17. glucosyltransferase III (LPS core synthesis), EC 2.4.1.-
   glucosyl-galactosyl-glucosyl-inner core oligosaccharide lipid A + UDPglucose -> glucosyl-glucosyl-galactosyl-glucosyl-inner core oligosaccharide lipid A + proton + UDP  (cytoplasm)

18. heptosyltransferase IV (LPS core synthesis), EC 2.4.1.56
   ADP-L-glycero-D-manno-heptose + glucosyl-glucosyl-galactosyl-glucosyl-inner core oligosaccharide lipid A -> ADP + core oligosaccharide lipid A + proton  (cytoplasm)

19. 3-deoxy-D-manno-octulosonic acid transferase, EC 2.4.99.12
   CMP-3-deoxy-D-manno-octulosonate + 2,3,23-Tetrakis(beta-hydroxymyristoyl)-D-glucosaminyl-1,6-beta-D-glucosamine 1,4-bisphosphate -> CMP + proton + KDO-lipid IV(A)  (cytoplasm)

20. 3-Deoxy-D-manno-octulosonate synthase, EC 4.1.2.23
   D-Arabinose + Pyruvate -> 3-Deoxy-D-manno-2-octulosonate  (cytoplasm)

21. sedoheptulose 7-phosphate isomerase (reversible), EC 5.3.1.-
   Sedoheptulose 7-phosphate <-> D-Glycero-D-manno-heptose 7-phosphate  (cytoplasm)

22. D-glycero-D-manno-heptose 7-phosphate kinase, EC 2.7.1.167, 2.7.7.70
   ATP + D-Glycero-D-manno-heptose 7-phosphate -> ADP + D-Glycero-D-manno-heptose 1,7-bisphosphate + proton  (cytoplasm)

23. D-glycero-D-manno-heptose 1,7-bisphosphate phosphatase, EC 3.1.3.82, 3.1.3.83
   D-Glycero-D-manno-heptose 1,7-bisphosphate + Water -> D-Glycero-D-manno-heptose 1-phosphate + hydrogenphosphate  (cytoplasm)
   Genes: HMPREF1437_RS07500

24. D-glycero-D-manno-hepose 1-phosphate adenyltransferase, EC 2.7.1.167, 2.7.7.70
   ATP + D-Glycero-D-manno-heptose 1-phosphate + proton -> ADP-D-glycero-D-manno-heptose + Diphosphate  (cytoplasm)

25. ADP-D-glycero-D-manno-heptose epimerase, EC 5.1.3.20
   ADP-D-glycero-D-manno-heptose -> ADP-L-glycero-D-manno-heptose  (cytoplasm)
   Genes: HMPREF1437_RS07505

26. dTDP-4-dehydrorhamnose reductase, reversible, EC 1.1.1.133
   dTDP-4-dehydro-6-deoxy-L-mannose(2-) + proton + Nicotinamide adenine dinucleotide phosphate - reduced <-> dTDP-L-rhamnose + Nicotinamide adenine dinucleotide phosphate  (cytoplasm)

27. UDP-3-O-acetylglucosamine deacetylase, EC 3.5.1.108
   Water + UDP-3-O-(3-hydroxytetradecanoyl)-N-acetylglucosamine -> Acetate + UDP-3-O-(3-hydroxytetradecanoyl)-D-glucosamine  (cytoplasm)
   Genes: WP_001980717.1 or HMPREF1437_RS03010

28. UDP-3-O-(3-hydroxymyristoyl)glucosamine acyltransferase, EC 2.3.1.191
   (R)-3-Hydroxytetradecanoyl-[acyl-carrier protein] + UDP-3-O-(3-hydroxytetradecanoyl)-D-glucosamine -> acyl carrier protein + proton + UDP-2,3-bis(3-hydroxytetradecanoyl)glucosamine  (cytoplasm)
   Genes: HMPREF1437_RS07980

29. Lipid A disaccaride synthase, EC 2.4.1.182
   2,3-Bis(3-hydroxytetradecanoyl)-beta-D-glucosaminyl 1-phosphate + UDP-2,3-bis(3-hydroxytetradecanoyl)glucosamine -> proton + Lipid A Disaccharide + UDP  (cytoplasm)
   Genes: HMPREF1437_RS07465 or WP_002208465.1

30. Tetraacyldisaccharide 4kinase, EC 2.7.1.130
   ATP + Lipid A Disaccharide -> ADP + proton + 2,3,23-Tetrakis(beta-hydroxymyristoyl)-D-glucosaminyl-1,6-beta-D-glucosamine 1,4-bisphosphate  (cytoplasm)
   Genes: WP_001980787.1 or HMPREF1437_RS03325

31. UDP-sugar hydrolase, EC 3.6.1.45
   Water + UDP-2,3-bis(3-hydroxytetradecanoyl)glucosamine -> 2 proton + 2,3-Bis(3-hydroxytetradecanoyl)-beta-D-glucosaminyl 1-phosphate + UMP  (cytoplasm)

Genes: HMPREF1437_RS07505, HMPREF1437_RS10025, WP_025450508.1, HMPREF1437_RS07500, WP_001982041.1, HMPREF1437_RS10020, HMPREF1437_RS04715, HMPREF1437_RS08810, HMPREF1437_RS09770, WP_001981988.1, HMPREF1437_RS08080, WP_001981643.1, HMPREF1437_RS08410, HMPREF1437_RS06285, HMPREF1437_RS07465, WP_002208465.1, WP_001980787.1, HMPREF1437_RS03325, HMPREF1437_RS07980, WP_001980717.1, HMPREF1437_RS03010